One subsystem of No description (dengxiao01/model_contorl), a genome-scale metabolic model of Bordetella pertussis Tohama I: 28 reactions and 26 genes.
The model file names no subsystems; reactions are grouped by the subsystem or pathway that their identifiers have in BiGG, VMH, KEGG or MetaCyc, so a group may be only a fragment of its pathway.

- H(+) + ADP + glutathione + phosphate <-> glycine + ATP + L-gamma-glutamyl-L-cysteine in the generic compartment 1. mnxr100450 (EC 6.3.2.3), encoded by gshB;gsh-II;BP1499.
- (R)-3-hydroxy-2-oxo-4-phosphooxybutanoate + L-glutamate <-> 2-oxoglutarate + 4-(phosphooxy)-L-threonine in the generic compartment 1. mnxr102169 (EC 2.6.1.52), encoded by serC;BP0945.
- pyridoxal 5'-phosphate + H2O2 <-> pyridoxine 5'-phosphate + O2 in the generic compartment 1. mnxr102438 (EC 1.4.3.5), encoded by pdxH;BP3251.
- H(+) + ADP + pyridoxine 5'-phosphate <-> ATP + pyridoxine in the generic compartment 1. mnxr103362 (EC 2.7.1.-, 2.7.1.35), encoded by pdxK;BP1321.
- H(+) + ADP + (R)-4'-phosphopantothenate <-> ATP + (R)-pantothenate in the generic compartment 1. mnxr103050 (EC 2.7.1.33), encoded by coaX;baf;BP0097.
- diphosphate + H(+) + AMP + (R)-pantothenate <-> beta-alanine + ATP + (R)-pantoate in the generic compartment 1. mnxr102345 (EC 6.3.2.1), encoded by panC;BP3821.
- L-aspartate + H(+) <-> CO2 + beta-alanine in the generic compartment 1. mnxr96077 (EC 4.1.1.11, 4.1.1.15), encoded by panD;BP1816.
- pyridoxal 5'-phosphate + H(+) + ADP <-> pyridoxal + ATP in the generic compartment 1. mnxr103361 (EC 2.7.1.35), encoded by pdxK;BP1321.
- siroheme + 2 H(+) <-> Fe(2+) + sirohydrochlorin in the generic compartment 1. mnxr146433 (EC 4.99.1.4), encoded by cysG;BP1055.
- protoporphyrin IX + Fe(2+) <-> 2 H(+) + heme b in the generic compartment 1. mnxr99471 (EC 4.99.1.1), encoded by hemH;BP2503.
- (2E,6E)-farnesyl diphosphate + heme b + H2O <-> Fe(II)-heme o + diphosphate in the generic compartment 1. mnxr115959 (EC 2.5.1.-, 2.5.1.141), encoded by ctaB;BP3735.
- 4-CDP-2-C-methyl-D-erythritol 2-phosphate + H(+) + ADP <-> ATP + 4-CDP-2-C-methyl-D-erythritol in the generic compartment 1. mnxr153163 (EC 2.7.1.148), encoded by ispE;ipk;BP3126.
- H(+) + 1-deoxy-D-xylulose 5-phosphate + NADPH <-> NADP(+) + 2-C-methyl-D-erythritol 4-phosphate in the generic compartment 1. mnxr153413 (EC 1.1.1.267), encoded by dxr;BP1425.
- H(+) + ADP + NADP(+) <-> ATP + NAD(+) in the generic compartment 1. mnxr101882 (EC 2.7.1.23), encoded by nadK;BP2505.
- 7-aminomethyl-7-carbaguanine + 2 NADP(+) <-> 3 H(+) + 7-cyano-7-deazaguanine + 2 NADPH in the generic compartment 1. mnxr183202 (EC 1.7.1.13), encoded by queF;BP2084.
- H(+) + ADP + 7-cyano-7-deazaguanine + phosphate + H2O <-> ATP + NH4(+) + 7-carboxy-7-deazaguanine in the generic compartment 1. mnxr173887 (EC 6.3.4.20), encoded by queC;BP0214.
- hydroxymethylbilane + 4 NH4(+) <-> 4 porphobilinogen + H2O in the generic compartment 1. mnxr100658 (EC 2.5.1.61, 4.3.1.8), encoded by hemC;BP2537.
- pyridoxal 5'-phosphate + NH4(+) + H2O2 <-> pyridoxamine 5'-phosphate + O2 + H2O in the generic compartment 1. mnxr103355 (EC 1.4.3.5), encoded by pdxH;BP3251.
- H(+) + 6-carboxy-5,6,7,8-tetrahydropterin <-> NH4(+) + 7-carboxy-7-deazaguanine in the generic compartment 1. mnxr183276 (EC 4.3.99.3), encoded by queE;BP2659.
- (6R)-5,10-methylene-5,6,7,8-tetrahydrofolate + 3-methyl-2-oxobutanoate + H2O <-> (6S)-5,6,7,8-tetrahydrofolate + 2-dehydropantoate in the generic compartment 1. mnxr188445 (EC 2.1.2.11), encoded by panB;BP2850.
- 5-phospho-alpha-D-ribose 1-diphosphate + nicotinate + ATP + H2O <-> nicotinate beta-D-ribonucleotide + diphosphate + ADP + phosphate in the generic compartment 1. mnxr188489 (EC 2.4.2.11, 6.3.4.21), encoded by pncB;BP3583.
- 4-amino-2-methyl-5-(diphosphooxymethyl)pyrimidine + H(+) + 4-methyl-5-(2-phosphooxyethyl)-thiazole <-> diphosphate + thiamine phosphate in the generic compartment 1. mnxr188922 (EC 2.5.1.3), encoded by thiE;BP0316.
- GTP + H2O <-> H(+) + 7,8-dihydroneopterin 3'-triphosphate + formate in the generic compartment 1. mnxr189646 (EC 3.5.4.16), encoded by folE2;BP2797.
- 3'-dephospho-CoA + ATP <-> H(+) + ADP + CoA in the generic compartment 1. mnxr190944 (EC 2.7.1.24), encoded by coaE;BP3817.
- 4-hydroxybenzoate + pyruvate <-> chorismate in the generic compartment 1. mnxr96711 (EC 4.1.3.40), encoded by ubiC;BP0981.
- 2 CO2 + protoporphyrinogen IX + 2 H2O <-> 2 H(+) + O2 + coproporphyrinogen III in the generic compartment 1. mnxr96880 (EC 1.3.3.3), encoded by hemF;BP2310.
- 4 CO2 + coproporphyrinogen III <-> 4 H(+) + uroporphyrinogen III in the generic compartment 1. mnxr105140 (EC 4.1.1.37), encoded by hemE;BP3291.
- (S)-4-amino-5-oxopentanoate <-> 5-aminolevulinate in the generic compartment 1. mnxr99850 (EC 5.4.3.8), encoded by hemL;BP0315.

Subsystem: Cofactor and Prosthetic Group Biosynthesis